AGORA2 Escherichia coli ETEC H10407: Pentose and glucuronate interconversions
Organism: Escherichia coli ETEC H10407
29 reactions and 48 genes.

- 2-Dehydro-3-deoxy-L-pentonate ⇌ glycolaldehyde + Pyruvate in the cytosol. 2-dehydro-3-deoxy-D-pentonate aldolase, encoded by WP_001198723.1.
- 2-Dehydro-3-deoxy-D-fuconate ⇌ (R)-lactaldehyde + Pyruvate in the cytosol. 2-Dehydro-3-deoxy-D-fuconate glycolaldehyde, encoded by WP_001198723.1.
- proton + (R)-lactaldehyde + Nicotinamide adenine dinucleotide - reduced ⇌ (R)-propane-1,2-diol + Nicotinamide adenine dinucleotide in the cytosol. lacaldehyde reductase (R-propane-1,2-diol forming) (EC 1.1.1.77), encoded by WP_000013590.1 or ETEC_RS16240.
- D-ribulose 5-phosphate(2-) ⇌ D-Arabinose 5-phosphate in the cytosol. arabinose-5-phosphate isomerase (EC 5.3.1.13), encoded by ETEC_RS18815 or ETEC_RS16470.
- D-Arabinose + ATP ⇌ ADP + D-Arabinose 5-phosphate + proton in the cytosol. ATP:D-arabinose 5-phosphotransferase, encoded by ETEC_RS21610 or WP_000127091.1.
- D-Arabitol + Nicotinamide adenine dinucleotide ⇌ proton + Nicotinamide adenine dinucleotide - reduced + D-xylulose in the cytosol. D-arabitol dehydrogenase (EC 1.1.1.11), encoded by (WP_001005232.1 or ETEC_RS12160) or (ETEC_RS12160 or WP_001005232.1).
- aldehydo-D-xylose ⇌ D-xylulose in the cytosol. xylose isomerase (EC 5.3.1.5), encoded by WP_000789986.1 or ETEC_RS23305.
- D-Altronate → 2-Dehydro-3-deoxy-D-gluconate + Water in the cytosol. altronate hydrolase (EC 4.2.1.7), encoded by ETEC_RS18285.
- 2-Dehydro-3-deoxy-D-gluconate + ATP → 2-Dehydro-3-deoxy-D-gluconate 6-phosphate + ADP + proton in the cytosol. 2-dehydro-3-deoxygluconokinase (EC 2.7.1.178, 2.7.1.45), encoded by ETEC_RS20480.
- 2-Dehydro-3-deoxy-D-gluconate + Nicotinamide adenine dinucleotide ⇌ 2,5-Diketo-3-deoxy-D-gluconate + proton + Nicotinamide adenine dinucleotide - reduced in the cytosol. 2-deoxy-D-gluconate 3-dehydrogenase, encoded by ETEC_RS16465 or WP_000603502.1.
- L-arabinose ⇌ L-Ribulose in the cytosol. L-arabinose isomerase (EC 5.3.1.4), encoded by (ETEC_RS00325 or WP_000151748.1) or (WP_001170664.1 or ETEC_RS08985 or ETEC_RS11910 or ETEC_RS11960).
- ATP + D-glucuronate ⇌ 1-Phospho-alpha-D-glucuronate + ADP in the cytosol. ATP:D-glucuronate 1-phosphotransferase, encoded by ETEC_RS12180.
- 2-Deoxy-D-gluconate + Nicotinamide adenine dinucleotide ⇌ 3-Dehydro-2-deoxy-D-gluconate + proton + Nicotinamide adenine dinucleotide - reduced in the cytosol. 2-deoxy-D-gluconate 3-dehydrogenase, encoded by ETEC_RS16465.
- D-ribose ⇌ D-ribulose in the cytosol. D ribose aldose ketose isomerase, encoded by ETEC_RS07470.
- Nicotinamide adenine dinucleotide + D-ribitol ⇌ proton + Nicotinamide adenine dinucleotide - reduced + D-ribulose in the cytosol. ribitol dehydrogenase (EC 1.1.1.56), encoded by ETEC_RS12175 or ETEC_RS12175.
- L-Galactono-1,4-lactone + O2 ⇌ L-ascorbate + Hydrogen peroxide + proton in the cytosol. L-Galactono-1,4-lactone:oxygen 3-oxidoreductase, encoded by WP_000853970.1.
- ATP + D-Galacturonate ⇌ ADP + D-Galacturonate 1-phosphate in the cytosol. ATP:D-galacturonate 1-phosphotransferase, encoded by WP_001295424.1.
- D-glucuronate ⇌ D-Fructuronate in the cytosol. glucuronate isomerase (D-glucuronate) (EC 5.3.1.12), encoded by ETEC_RS18290 or WP_000187442.1.
- D-Mannonate + Nicotinamide adenine dinucleotide ⇌ D-Fructuronate + proton + Nicotinamide adenine dinucleotide - reduced in the cytosol. Mannonate oxidoreductase (EC 1.1.1.57), encoded by WP_000208180.1 or WP_000527809.1 or ETEC_RS08805 or ETEC_RS25260.
- D-Galacturonate ⇌ D-Tagaturonate in the cytosol. glucuronate isomerase (D-galacturonate) (EC 5.3.1.12), encoded by ETEC_RS18290 or WP_000187442.1.
- D-Altronate + Nicotinamide adenine dinucleotide ⇌ proton + Nicotinamide adenine dinucleotide - reduced + D-Tagaturonate in the cytosol. tagaturonate reductase (EC 1.1.1.58), encoded by WP_000854633.1 or ETEC_RS08680.
- 3-keto-L-gulonate-6-phosphate + proton → Carbon dioxide + L-Xylulose 5-phosphate in the cytosol. 3-keto-L-gulonate 6-phosphate decarboxylase (EC 4.1.1.85), encoded by ETEC_RS24725.
- L-Ribulose 5-phosphate ⇌ L-Xylulose 5-phosphate in the cytosol. L-ribulose-5-phosphate 3-epimerase (EC 5.1.3.22, 5.-.-.-), encoded by 316401.4.4119_38.peg or 316401.4.5157_37.peg.
- D-Mannonate → 2-Dehydro-3-deoxy-D-gluconate + Water in the cytosol. D-mannonate hydrolyase (EC 4.2.1.8), encoded by WP_000438591.1 or ETEC_RS25255.
- ATP + D-ribulose 5-phosphate(2-) ⇌ ADP + proton + D-Ribulose 1,5-bisphosphate in the cytosol. ATP:D-ribulose-5-phosphate 1-phosphotransferase (EC 2.7.1.19), encoded by WP_001274680.1 or ETEC_RS25900.
- L-Ribulose 5-phosphate ⇌ D-xylulose 5-phosphate(2-) in the cytosol. L-ribulose-phosphate 4-epimerase (EC 5.1.3.4), encoded by WP_001170779.1 or WP_000888666.1 or ETEC_RS00320.
- ATP + L-xylulose ⇌ ADP + proton + L-Xylulose 1-phosphate in the cytosol. Rhamnulokinase (EC 2.7.1.5), encoded by ETEC_RS22680 or WP_000144071.1.
- UDPglucose ⇌ Water + UDP-4-dehydro-6-deoxy-D-glucose in the cytosol. UDP-glucose 4,6-hydro-lyase (UDP-4-dehydro-6-deoxy-D-glucose-forming), encoded by WP_000438591.1 or ETEC_RS25255.
- Water + 2 Nicotinamide adenine dinucleotide + UDPglucose ⇌ 3 proton + 2 Nicotinamide adenine dinucleotide - reduced + UDP-D-glucuronate in the cytosol. UDPglucoseNAD+ oxidoreductase (EC 1.1.1.22), encoded by WP_000704869.1 or ETEC_RS11860.

Genes: WP_001198723.1, ETEC_RS18815, ETEC_RS16470, WP_001005232.1, ETEC_RS12160, ETEC_RS18285, ETEC_RS21610, WP_000127091.1, ETEC_RS00325, WP_000151748.1, WP_001170664.1, ETEC_RS08985, ETEC_RS11910, ETEC_RS11960, ETEC_RS20480, ETEC_RS16465, WP_000603502.1, ETEC_RS12180, ETEC_RS07470, WP_000853970.1, WP_001295424.1, ETEC_RS18290, WP_000187442.1, ETEC_RS24725, WP_000013590.1, ETEC_RS16240, WP_000208180.1, WP_000527809.1, ETEC_RS08805, ETEC_RS25260, WP_000438591.1, ETEC_RS25255, WP_001274680.1, ETEC_RS25900, 316401.4.4119_38.peg, 316401.4.5157_37.peg, WP_001170779.1, WP_000888666.1, ETEC_RS00320, ETEC_RS12175, ETEC_RS22680, WP_000144071.1, WP_000854633.1, ETEC_RS08680, WP_000704869.1, ETEC_RS11860, WP_000789986.1, ETEC_RS23305